Pentose and glucuronate interconversions in Salmonella enterica subsp enterica serovar Tennessee str CDC07 0191
Subsystem of AGORA2 Salmonella enterica subsp enterica serovar Tennessee str CDC07 0191, a genome-scale metabolic model of Salmonella enterica subsp enterica serovar Tennessee str CDC07 0191, version 2.01. It holds 16 reactions and 18 genes.

1. arabinose-5-phosphate isomerase (A5PISO), EC 5.3.1.13
   D-ribulose 5-phosphate(2-) ⇌ D-Arabinose 5-phosphate  (cytosol)
   Genes: Z027_RS0103190

2. altronate hydrolase (ALTRH), EC 4.2.1.7
   D-Altronate → 2-Dehydro-3-deoxy-D-gluconate + H2O  (cytosol)
   Genes: Z027_RS0116610

3. 2-dehydro-3-deoxygluconokinase (DDGLK), EC 2.7.1.178, 2.7.1.45
   2-Dehydro-3-deoxy-D-gluconate + ATP → 2-Dehydro-3-deoxy-D-gluconate 6-phosphate + ADP + H+  (cytosol)
   Genes: Z027_RS0101550

4. L-arabinose isomerase (ARAI), EC 5.3.1.4
   L-arabinose ⇌ L-Ribulose  (cytosol)
   Genes: Z027_RS0119495

5. glucuronate isomerase (D-glucuronate) (GUI1), EC 5.3.1.12
   D-glucuronate ⇌ D-Fructuronate  (cytosol)
   Genes: Z027_RS0104050

6. Mannonate oxidoreductase (MANAO), EC 1.1.1.57
   D-Mannonate + NAD+ ⇌ D-Fructuronate + H+ + NADH  (cytosol)
   Genes: Z027_RS0104365 or Z027_RS0112695 or Z027_RS0104055

7. glucuronate isomerase (D-galacturonate) (GUI2), EC 5.3.1.12
   D-Galacturonate ⇌ D-Tagaturonate  (cytosol)
   Genes: Z027_RS0104050

8. 3-keto-L-gulonate 6-phosphate decarboxylase (KG6PDC), EC 4.1.1.85
   3-keto-L-gulonate-6-phosphate + H+ → CO2 + L-Xylulose 5-phosphate  (cytosol)
   Genes: Z027_RS0121145

9. L-ribulose-5-phosphate 3-epimerase (RB5PE), EC 5.1.3.22, 5.-.-.-
   L-Ribulose 5-phosphate ⇌ L-Xylulose 5-phosphate  (cytosol)
   Genes: 573395.3.1102_37.peg or 573395.3.2879_38.peg or 573395.3.4322_38.peg

10. Lacaldehyde reductase (R-propane-1,2-diol forming), NADPH (LCARRy), EC 1.1.1.21
   H+ + (R)-lactaldehyde + NADPH ⇌ (R)-propane-1,2-diol + NADP+  (cytosol)
   Genes: Z027_RS0109435

11. D-mannonate hydrolyase (MNNH), EC 4.2.1.8
   D-Mannonate → 2-Dehydro-3-deoxy-D-gluconate + H2O  (cytosol)
   Genes: Z027_RS0104060

12. L-ribulose-phosphate 4-epimerase (RBP4E), EC 5.1.3.4
   L-Ribulose 5-phosphate ⇌ D-xylulose 5-phosphate(2-)  (cytosol)
   Genes: Z027_RS0119500

13. Rhamnulokinase (RMK2), EC 2.7.1.5
   ATP + L-xylulose ⇌ ADP + H+ + L-Xylulose 1-phosphate  (cytosol)
   Genes: Z027_RS0122900

14. xylose isomerase (XYLI1), EC 5.3.1.5
   aldehydo-D-xylose ⇌ D-xylulose  (cytosol)
   Genes: Z027_RS0101265

15. 3-Dehydro-L-gulonate:NAD+ 2-oxidoreductase (3DGUR), EC 1.1.1.130
   3-dehydro-L-gulonate + NADP+ ⇌ (4R,5S)-4,5,6-trihydroxy-2,3-dioxohexanoate + H+ + NADPH  (cytosol)
   Genes: Z027_RS0101225

16. 2,3 dioxo-L-gulonate reductase (DOGULNR), EC 1.1.1.-
   (4R,5S)-4,5,6-trihydroxy-2,3-dioxohexanoate + H+ + NADH → 3-dehydro-L-gulonate + NAD+  (cytosol)
   Genes: Z027_RS0101225